Achromobacter_insuavis_AXX-A_fna_assembly_RAST_fbamodel_SEED_model (opencobra/COBRA.papers): Glycerophospholipid metabolism
Organism: Achromobacter insuavis
6 reactions and 3 genes.
The model file names no subsystems; reactions are grouped by the subsystem or pathway that their identifiers have in BiGG, VMH, KEGG or MetaCyc, so a group may be only a fragment of its pathway.

reaction | equation | compartment | EC | gene rule | PMID
sn-Glycero-3-phosphocholine glycerophosphohydrolase | H2O + Glycerophosphocholine => H+ + Glycerol-3-phosphate + Choline | cytosol_0 | 3.1.4.2, 3.1.4.46 | Achromobacter_insuavis_AXX-A.fna_assembly.RAST.CDS.4802 | -
sn-Glycerol-3-phosphate:(acceptor) 2-oxidoreductase | FAD + H+ + Glycerol-3-phosphate <=> Glycerone-phosphate + FADH2 | cytosol_0 | 1.1.5.3, 1.1.99.5 | Achromobacter_insuavis_AXX-A.fna_assembly.RAST.CDS.4719 | -
sn-Glycerol-3-phosphate:NADP+ 2-oxidoreductase | NADP + Glycerol-3-phosphate <=> NADPH + H+ + Glycerone-phosphate | cytosol_0 | 1.1.1.94 | Achromobacter_insuavis_AXX-A.fna_assembly.RAST.CDS.1696 | -
sn-Glycerol-3-phosphate:NAD+ 2-oxidoreductase | NAD + Glycerol-3-phosphate <=> NADH + H+ + Glycerone-phosphate | cytosol_0 | 1.1.1.8, 1.1.1.94 | Achromobacter_insuavis_AXX-A.fna_assembly.RAST.CDS.1696 | -
CTP:sn-glycerol-3-phosphate cytidylyltransferase | CTP + Glycerol-3-phosphate => PPi + CDPglycerol | cytosol_0 | 2.7.7.39 | unknown gene | -
sn-Glycero-3-phosphoethanolamine glycerophosphohydrolase | H2O + Glycerophosphoethanolamine => H+ + Glycerol-3-phosphate + Aminoethanol | cytosol_0 | 3.1.4.2, 3.1.4.46 | Achromobacter_insuavis_AXX-A.fna_assembly.RAST.CDS.4802 | -

Genes: Achromobacter_insuavis_AXX-A.fna_assembly.RAST.CDS.4719, Achromobacter_insuavis_AXX-A.fna_assembly.RAST.CDS.1696, Achromobacter_insuavis_AXX-A.fna_assembly.RAST.CDS.4802